AGORA 1.03 Proteus mirabilis ATCC 29906: Arginine and proline metabolism
Organism: Proteus mirabilis ATCC 29906
31 reactions and 32 genes.

- 1-Pyrroline-4-hydroxy-2-carboxylate + H2O + H+ <=> 2,5-Dioxopentanoate + Ammonium in the cytosol. 1-Pyrroline-4-hydroxy-2-carboxylate aminohydrolase (decyclizing), encoded by g.2021.peg.1117.
- 5-Deoxyadenosine + H2O => 5-deoxyribose + Adenine in the cytosol. 5-deoxyadenosine nuclosidase, no gene assigned.
- N(2)-acetyl-L-ornithine + 2-Oxoglutarate <=> 2-acetamido-5-oxopentanoate + L-glutamate(1-) in the cytosol. acetylornithine transaminase (EC 2.6.1.11), encoded by 525369.4.peg.3359.
- ATP + L-glutamate(1-) => ADP + L-Glutamate 5-phosphate in the cytosol. glutamate 5-kinase (EC 2.7.2.11), encoded by 525369.4.peg.1643.
- L-Glutamate 5-phosphate + H+ + NADPH <=> L-Glutamate 5-semialdehyde + NADP+ + phosphate in the cytosol. Glutamate-5-semialdehyde dehydrogenase, reversible, encoded by 525369.4.peg.1642.
- N(2)-acetyl-L-ornithine + L-glutamate(1-) <=> N-acetyl-L-glutamate(2-) + Ornithine in the cytosol. ornithine transacetylase (EC 2.3.1.35), encoded by 525369.4.peg.2967.
- N-acetyl-L-glutamate(2-) + ATP => N-acetyl-L-gamma-glutamyl phosphate(3-) + ADP in the cytosol. acetylglutamate kinase (EC 2.7.2.8), encoded by 525369.4.peg.2965.
- Ornithine + Succinate => H2O + N2-Succinyl-L-ornithine in the cytosol. putative succinylornthine synthesis (hypothetical reaction), no gene assigned.
- Carbamoyl phosphate + N2-Succinyl-L-ornithine => phosphate + N-succinyl-L-citrulline in the cytosol. N-succinyl-L-ornithine transcarbamylase, no gene assigned.
- H2O + N-succinyl-L-citrulline => L-citrulline + H+ + Succinate in the cytosol. N-succinyl-L-citrulline desuccinylase (spontaneous), no gene assigned.
- Allophanate + H2O + 3 H+ => 2 CO2 + 2 Ammonium in the cytosol. allophanate hydrolase (EC 3.5.1.54), encoded by (g.2021.peg.1870) and (g.2021.peg.1870).
- L-argininium(1+) + H+ => agmatinium(2+) + CO2 in the cytosol. arginine decarboxylase (EC 4.1.1.19), encoded by g.2021.peg.3121.
- agmatinium(2+) + H2O => Putrescine + Urea in the cytosol. agmatinase (EC 3.5.3.11), encoded by g.2021.peg.3360.
- H2O + 2 H+ + Urea => CO2 + 2 Ammonium in the cytosol. urease (EC 3.5.1.5), encoded by ((g.2021.peg.1503) and (g.2021.peg.1351) and (g.2021.peg.1675)) or ((g.2021.peg.1059) and (g.2021.peg.1659) and (g.2021.peg.1128) and (g.2021.peg.1450)).
- ATP + CO2 + Ammonium => ADP + Carbamoyl phosphate + 2 H+ in the cytosol. Carbamate kinase, encoded by g.2021.peg.992.
- N(2)-acetyl-L-ornithine + Carbamoyl phosphate => N-Acetyl-L-citrulline + phosphate in the cytosol. N-acetylornithine carbamoyltransferase, encoded by 525369.4.peg.2796.
- 2-Oxoglutarate + erythro-4-hydroxy-L-glutamate(1-) => 4-hydroxy-2-oxoglutarate(2-) + L-glutamate(1-) in the cytosol. L-Erythro-4-Hydroxyglutamate:2-Oxoglutarate Aminotransferase (EC 2.6.1.23), encoded by g.2021.peg.822 or g.2021.peg.2852 or g.2021.peg.444.
- 4-hydroxy-2-oxoglutarate(2-) <=> glyoxylate + pyruvate in the cytosol. 2-dehydro-3-deoxy-phosphogluconate aldolase (EC 4.1.3.16, 4.1.3.42), encoded by ((g.2021.peg.1996) and (g.2021.peg.1996 or g.2021.peg.867)) or ((g.2021.peg.1996)).
- gamma-glutamyl-gamma-butyraldehyde + H2O + NADP+ <=> gamma-glutamyl-gamma aminobutyric acid + 2 H+ + NADPH in the cytosol. gamma-glutamyl-gamma aminobutyric acid dehydrogenase (EC 1.2.1.-), encoded by g.2021.peg.2360 or g.2021.peg.3353.
- gamma-glutamyl-gamma-butyraldehyde + H2O + NAD+ <=> gamma-glutamyl-gamma aminobutyric acid + 2 H+ + NADH in the cytosol. Gamma-glutamyl-gamma aminobutyric acid dehydrogenase, NAD, encoded by g.2021.peg.3353 or g.2021.peg.2360.
- 5-Methylthioadenosine + H2O => 5-Methylthio-D-ribose + Adenine in the cytosol. methylthioadenosine nucleosidase (EC 3.2.2.16, 3.2.2.9), encoded by (g.2021.peg.589) and (g.2021.peg.589).
- NADP+ + L-proline <=> 1-Pyrroline-5-carboxylate + 2 H+ + NADPH in the cytosol. L-ProlineNADP+ 5-oxidoreductase, encoded by 525369.4.peg.1677.
- NAD+ + L-proline => 1-Pyrroline-5-carboxylate + 2 H+ + NADH in the cytosol. L-ProlineNAD+ 5-Oxidoreductase (EC 1.5.1.2, 1.5.99.8), encoded by ((g.2021.peg.973)) or ((g.2021.peg.752)).
- FAD + L-proline => 1-Pyrroline-5-carboxylate + FADH2 + H+ in the cytosol. Proline Dehydrogenase (EC 1.5.-.-, 1.5.99.8), encoded by g.2021.peg.3428.
- Glutathionylspermidine + H2O => Reduced glutathione + Spermidine in the cytosol. Glutathionylspermidine amidase (EC 3.5.1.-, 3.5.1.78), encoded by g.2021.peg.251.
- ATP + Reduced glutathione + Spermidine => ADP + Glutathionylspermidine + H+ + phosphate in the cytosol. Glutathionylspermidine synthetase (EC 6.3.1.8, 6.3.1.9), encoded by g.2021.peg.251.
- Acetyl-CoA + Spermidine => N(1)-acetylspermidinium(2+) + CoA + H+ in the cytosol. Spermidine acetyltransferase (EC 2.3.1.57), encoded by g.2021.peg.3481.
- Acetyl-CoA + Spermidine => CoA + H+ + N(8)-acetylspermidinium(2+) in the cytosol. Spermidine acetyltransferase (N8) (EC 2.3.1.57, 2.6.1.29), encoded by g.2021.peg.3481.
- L-1-Pyrroline-3-hydroxy-5-carboxylate + 2 H+ + NADH <=> trans-4-hydroxy-L-proline + NAD+ in the cytosol. L-hydroxyproline oxidase (NAD), reversible, encoded by g.2021.peg.752.
- L-1-Pyrroline-3-hydroxy-5-carboxylate + 2 H+ + NADPH <=> trans-4-hydroxy-L-proline + NADP+ in the cytosol. L-hydroxyproline oxidase (NADP), reversible, encoded by g.2021.peg.752.
- trans-4-hydroxy-L-proline + FAD => L-1-Pyrroline-3-hydroxy-5-carboxylate + FADH2 + H+ in the cytosol. Proline dehydrogenase (trans-4-Hydroxy-L-proline), irreversible, encoded by g.2021.peg.3428.

Genes: g.2021.peg.1117, 525369.4.peg.2965, 525369.4.peg.2796, 525369.4.peg.3359, g.2021.peg.3360, g.2021.peg.1870, g.2021.peg.3121, g.2021.peg.992, g.2021.peg.1996, g.2021.peg.867, g.2021.peg.822, g.2021.peg.2852, g.2021.peg.444, 525369.4.peg.1642, g.2021.peg.2360, g.2021.peg.3353, 525369.4.peg.1643, g.2021.peg.251, g.2021.peg.752, g.2021.peg.589, 525369.4.peg.2967, 525369.4.peg.1677, g.2021.peg.973, g.2021.peg.3428, g.2021.peg.3481, g.2021.peg.1503, g.2021.peg.1351, g.2021.peg.1675, g.2021.peg.1059, g.2021.peg.1659, g.2021.peg.1128, g.2021.peg.1450